Cardiolipin Biosynthesis CL(10:0/10:0/i-13:0/i-24:0) (SMP0175724, PW177416)

Organism: Homo sapiens
Category: Metabolic

Reactions among these elements
1. Dihydroxyacetone phosphate + NADH => Glycerol 3-phosphate + NAD; enzyme: Glycerol-3-phosphate dehydrogenase [NAD(+)], cytoplasmic (GPD1)
2. Decanoyl-CoA + Glycerol 3-phosphate => Coenzyme A + LysoPA(10:0/0:0); enzyme: Glycerol-3-phosphate acyltransferase (GPAM), glycerol-3-phosphate acyltransferase
3. LysoPA(10:0/0:0) + Decanoyl-CoA => Coenzyme A + PA(10:0/10:0); enzyme: 1-Acyl-sn-glycerol-3-phosphate acyltransferase epsilon

Proteins
Glycerol-3-phosphate dehydrogenase [NAD(+)], cytoplasmic (GPD1, P21695); 1-Acyl-sn-glycerol-3-phosphate acyltransferase epsilon (AGPAT5, Q9NUQ2); Phosphatidate cytidylyltransferase 2 (CDS2, O95674); CDP-diacylglycerol--glycerol-3-phosphate 3-phosphatidyltransferase, mitochondrial (PGS1, Q32NB8); Phosphatidylglycerophosphatase and protein-tyrosine phosphatase 1 (PTPMT1, Q8WUK0); Cardiolipin synthase (CRLS1, Q9UJA2); Glycerol-3-phosphate acyltransferase

Genes in the diagram
GPAM

Metabolites
CDP-DG(10:0/10:0); CDP-DG(i-13:0/i-24:0); Coenzyme A; Cytidine monophosphate; Cytidine triphosphate; Decanoyl-CoA; Dihydroxyacetone phosphate; Glycerol 3-phosphate; Hydrogen Ion; LysoPA(10:0/0:0); NAD; NADH; PA(10:0/10:0); PG(16:0/16:0); PGP(10:0/10:0); Phosphate; Pyrophosphate; Water

Description
Cardiolipin (CL) is an important component of the inner mitochondrial membrane where it constitutes about 20% of the total lipid composition. It is essential for the optimal function of numerous enzymes that are involved in mitochondrial energy metabolism (Wikipedia). Cardiolipin biosynthesis occurs mainly in the mitochondria, but there also exists an alternative synthesis route for CDP-diacylglycerol that takes place in the endoplasmic reticulum. This second route may supplement this pathway. All membrane-localized enzymes are coloured dark green in the image. First, dihydroxyacetone phosphate (or glycerone phosphate) from glycolysis is used by the cytosolic enzyme glycerol-3-phosphate dehydrogenase [NAD(+)] to synthesize sn-glycerol 3-phosphate. Second, the mitochondrial outer membrane enzyme glycerol-3-phosphate acyltransferase esterifies an acyl-group to the sn-1 position of sn-glycerol 3-phosphate to form 1-acyl-sn-glycerol 3-phosphate (lysophosphatidic acid or LPA). Third, the enzyme 1-acyl-sn-glycerol-3-phosphate acyltransferase converts LPA into phosphatidic acid (PA or 1,2-diacyl-sn-glycerol 3-phosphate) by esterifying an acyl-group to the sn-2 position of the glycerol backbone. PA is then transferred to the inner mitochondrial membrane to continue cardiolipin synthesis. Fourth, magnesium-dependent phosphatidate cytidylyltransferase catalyzes the conversion of PA into CDP-diacylglycerol. Fifth, CDP-diacylglycerol--glycerol-3-phosphate 3-phosphatidyltransferase synthesizes phosphatidylglycerophosphate (PGP). Sixth, phosphatidylglycerophosphatase and protein-tyrosine phosphatase dephosphorylates PGP to form phosphatidylglycerol (PG). Last, cardiolipin synthase catalyzes the synthesis of cardiolipin by transferring a phosphatidyl group from a second CDP-diacylglycerol to PG. It requires a divalent metal cation cofactor.

References
PMID 16678169, PMID 21173190, PMID 22409430, PMID 16460752, PMID 24549054, PMID 7772607, PMID 14702039, PMID 17974005